A KEGG organism pathway
Organism: Chlamydia psittaci NJ1 (Prokaryotes > Bacteria > Chlamydiota > Chlamydia)
The steps and any description are KEGG's general ones. This genome's genes are matched to them by orthology.

Reaction sequence 1:
1. Phosphoenolpyruvate + D-Erythrose 4-phosphate => 2-Dehydro-3-deoxy-D-arabino-heptonate 7-phosphate. Phosphoenolpyruvate + D-Erythrose 4-phosphate + H2O <=> 2-Dehydro-3-deoxy-D-arabino-heptonate 7-phosphate + Orthophosphate (R01826, EC 2.5.1.54). Catalysed by 3-deoxy-7-phosphoheptulonate synthase: aroG (B712_0289).
2. 2-Dehydro-3-deoxy-D-arabino-heptonate 7-phosphate => 3-Dehydroquinate. 2-Dehydro-3-deoxy-D-arabino-heptonate 7-phosphate <=> 3-Dehydroquinate + Orthophosphate (R03083, EC 4.2.3.4). Catalysed by 3-dehydroquinate synthase: aroB (B712_0777).
3. 3-Dehydroquinate => 3-Dehydroshikimate. 3-Dehydroquinate <=> 3-Dehydroshikimate + H2O (R03084, EC 4.2.1.10). Catalysed by 3-dehydroquinate dehydratase / shikimate dehydrogenase: aroE (B712_0778).
4. 3-Dehydroshikimate => Shikimate. Shikimate + NADP+ <=> 3-Dehydroshikimate + NADPH + H+ (R02413, EC 1.1.1.25). Catalysed by 3-dehydroquinate dehydratase / shikimate dehydrogenase: aroE.
5. Shikimate => Shikimate 3-phosphate. ATP + Shikimate <=> ADP + Shikimate 3-phosphate (R02412, EC 2.7.1.71). Catalysed by shikimate kinase: B712_0775.
6. Shikimate 3-phosphate => 5-O-(1-Carboxyvinyl)-3-phosphoshikimate. Phosphoenolpyruvate + Shikimate 3-phosphate <=> Orthophosphate + 5-O-(1-Carboxyvinyl)-3-phosphoshikimate (R03460, EC 2.5.1.19). Catalysed by 3-phosphoshikimate 1-carboxyvinyltransferase: aroA (B712_0774).
7. 5-O-(1-Carboxyvinyl)-3-phosphoshikimate => Chorismate. 5-O-(1-Carboxyvinyl)-3-phosphoshikimate <=> Chorismate + Orthophosphate (R01714, EC 4.2.3.5). Catalysed by chorismate synthase: aroC (B712_0776).

Reaction sequence 2:
1. Glycerone phosphate <=> D-Glyceraldehyde 3-phosphate. D-Glyceraldehyde 3-phosphate <=> Glycerone phosphate (R01015, EC 5.3.1.1). Catalysed by triosephosphate isomerase (TIM): tpiA (B712_0342).
2. D-Glyceraldehyde 3-phosphate <=> 3-Phospho-D-glyceroyl phosphate. D-Glyceraldehyde 3-phosphate + Orthophosphate + NAD+ <=> 3-Phospho-D-glyceroyl phosphate + NADH + H+ (R01061, EC 1.2.1.12). Catalysed by glyceraldehyde 3-phosphate dehydrogenase (phosphorylating): gap (B712_0130).
3. 3-Phospho-D-glyceroyl phosphate <=> 3-Phospho-D-glycerate. ATP + 3-Phospho-D-glycerate <=> ADP + 3-Phospho-D-glyceroyl phosphate (R01512, EC 2.7.2.3). Catalysed by phosphoglycerate kinase: pgk (B712_0073).
4. 3-Phospho-D-glycerate <=> 2-Phospho-D-glycerate. 2-Phospho-D-glycerate <=> 3-Phospho-D-glycerate (R01518, EC 5.4.2.11). Catalysed by 2,3-bisphosphoglycerate-dependent phosphoglycerate mutase: gpm1 (B712_0970).
5. 2-Phospho-D-glycerate <=> Phosphoenolpyruvate. 2-Phospho-D-glycerate <=> Phosphoenolpyruvate + H2O (R00658, EC 4.2.1.11). Catalysed by enolase 1/2/3: eno (B712_1033).
6. Phosphoenolpyruvate => Pyruvate. ATP + Pyruvate <=> ADP + Phosphoenolpyruvate (R00200, EC 2.7.1.40). Catalysed by pyruvate kinase: pyk (B712_0723).

Reaction sequence 3:
1. D-Fructose 6-phosphate + D-Glyceraldehyde 3-phosphate <=> D-Erythrose 4-phosphate + D-Xylulose 5-phosphate (R01067, EC 2.2.1.1). Catalysed by transketolase: tkt (B712_0933).
2. D-Erythrose 4-phosphate + D-Fructose 6-phosphate <=> Sedoheptulose 7-phosphate + D-Glyceraldehyde 3-phosphate. Sedoheptulose 7-phosphate + D-Glyceraldehyde 3-phosphate <=> D-Erythrose 4-phosphate + D-Fructose 6-phosphate (R08575, EC 2.2.1.2). Catalysed by transaldolase: tal (B712_0737).
3. Sedoheptulose 7-phosphate + D-Glyceraldehyde 3-phosphate <=> D-Ribose 5-phosphate + D-Xylulose 5-phosphate (R01641, EC 2.2.1.1). Catalysed by transketolase: tkt.
4. D-Xylulose 5-phosphate <=> D-Ribulose 5-phosphate. D-Ribulose 5-phosphate <=> D-Xylulose 5-phosphate (R01529, EC 5.1.3.1). Catalysed by ribulose-phosphate 3-epimerase: rpe (B712_0600).
5. D-Ribulose 5-phosphate <=> D-Ribose 5-phosphate. D-Ribose 5-phosphate <=> D-Ribulose 5-phosphate (R01056, EC 5.3.1.6). Catalysed by ribose 5-phosphate isomerase A: rpiA (B712_0681).

Reaction sequence 4 (genes listed for only part of it):
1. L-Aspartate => 4-Phospho-L-aspartate. ATP + L-Aspartate <=> ADP + 4-Phospho-L-aspartate (R00480, EC 2.7.2.4). Catalysed by aspartate kinase: B712_0761.
2. 4-Phospho-L-aspartate => L-Aspartate 4-semialdehyde. L-Aspartate 4-semialdehyde + Orthophosphate + NADP+ <=> 4-Phospho-L-aspartate + NADPH + H+ (R02291, EC 1.2.1.11). Catalysed by aspartate-semialdehyde dehydrogenase: asd (B712_0762).
3. L-Aspartate 4-semialdehyde => (2S,4S)-4-Hydroxy-2,3,4,5-tetrahydrodipicolinate. L-Aspartate 4-semialdehyde + Pyruvate <=> (2S,4S)-4-Hydroxy-2,3,4,5-tetrahydrodipicolinate + H2O (R10147, EC 4.3.3.7). Catalysed by 4-hydroxy-tetrahydrodipicolinate synthase: dapA (B712_0760).
4. (2S,4S)-4-Hydroxy-2,3,4,5-tetrahydrodipicolinate => 2,3,4,5-Tetrahydrodipicolinate. 2,3,4,5-Tetrahydrodipicolinate + NAD+ + H2O <=> (2S,4S)-4-Hydroxy-2,3,4,5-tetrahydrodipicolinate + NADH + H+ (R04198, EC 1.17.1.8). Catalysed by 4-hydroxy-tetrahydrodipicolinate reductase: B712_0763. Alternatively: 2,3,4,5-Tetrahydrodipicolinate + NADP+ + H2O <=> (2S,4S)-4-Hydroxy-2,3,4,5-tetrahydrodipicolinate + NADPH + H+ (R04199, EC 1.17.1.8). Catalysed by 4-hydroxy-tetrahydrodipicolinate reductase: B712_0763.
5. 2,3,4,5-Tetrahydrodipicolinate => LL-2,6-Diaminoheptanedioate. LL-2,6-Diaminoheptanedioate + 2-Oxoglutarate <=> 2,3,4,5-Tetrahydrodipicolinate + L-Glutamate + H2O (R07613, EC 2.6.1.83). Catalysed by LL-diaminopimelate aminotransferase: dapL (B712_0278).
6. LL-2,6-Diaminoheptanedioate <=> meso-2,6-Diaminoheptanedioate (R02735, EC 5.1.1.7). Catalysed by diaminopimelate epimerase: dapF (B712_0255).
7. meso-2,6-Diaminoheptanedioate => L-Lysine. Reaction R00451. No gene is listed for this step.

Further reactions:
- D-Fructose 6-phosphate <=> D-Fructose 1,6-bisphosphate. ATP + D-Fructose 6-phosphate <=> ADP + D-Fructose 1,6-bisphosphate (R00756, EC 2.7.1.11). Catalysed by 6-phosphofructokinase 1: B712_0653.
- D-Fructose 1,6-bisphosphate <=> D-Glyceraldehyde 3-phosphate. D-Fructose 1,6-bisphosphate <=> Glycerone phosphate + D-Glyceraldehyde 3-phosphate (R01068, EC 4.1.2.13). Catalysed by fructose-bisphosphate aldolase, class I: B712_0545.
- Phenylpyruvate => L-Phenylalanine. L-Phenylalanine + 2-Oxoglutarate <=> Phenylpyruvate + L-Glutamate (R00694, EC 2.6.1.1). Catalysed by aspartate aminotransferase: B712_0006.
- 3-(4-Hydroxyphenyl)pyruvate => L-Tyrosine. L-Tyrosine + 2-Oxoglutarate <=> 3-(4-Hydroxyphenyl)pyruvate + L-Glutamate (R00734, EC 2.6.1.1). Catalysed by aspartate aminotransferase: B712_0006.
- L-Aspartate <=> Oxaloacetate. L-Aspartate + 2-Oxoglutarate <=> Oxaloacetate + L-Glutamate (R00355, EC 2.6.1.1). Catalysed by aspartate aminotransferase: B712_0006.
- Glycine <=> L-Serine. 5,10-Methylenetetrahydrofolate + Glycine + H2O <=> Tetrahydrofolate + L-Serine (R00945, EC 2.1.2.1). Catalysed by glycine hydroxymethyltransferase: glyA (B712_0253).

This pathway is Biosynthesis of amino acids - Chlamydia psittaci NJ1.
KEGG pathway cpsn01230
Class: Pathway map

Modules complete in this genome:
- Shikimate pathway, phosphoenolpyruvate + erythrose-4P => chorismate (M00022)
- Glycolysis, core module involving three-carbon compounds (M00002)
- Pentose phosphate pathway, non-oxidative phase, fructose-6P => ribose-5P (M00007)
